Tryptophan metabolism in Achromobacter xylosoxidans
Subsystem of KBase model GCF_001457475.1, a genome-scale metabolic model of Achromobacter xylosoxidans. It holds 6 reactions and 8 genes.
The model file names no subsystems; reactions are grouped by the subsystem or pathway that their identifiers have in BiGG, VMH, KEGG or MetaCyc, so a group may be only a fragment of its pathway.

1. 3-Hydroxy-L-kynurenine hydrolase, EC 3.7.1.3
   H2O + 3-Hydroxy-L-kynurenine => L-Alanine + H+ + 3-Hydroxyanthranilate  (cytosol)
   Genes: AT699_RS25150

2. 3-Hydroxyanthranilate:oxygen 3,4-oxidoreductase (decyclizing), EC 1.13.11.6
   O2 + 3-Hydroxyanthranilate => H+ + 2-Amino-3-carboxymuconate semialdehyde  (cytosol)
   Genes: AT699_RS26235

3. rxn02989
   2-Amino-3-carboxymuconate semialdehyde => H2O + Quinolinate  (cytosol)
   Genes: AT699_RS26235

4. Indole-3-acetamide amidohydrolase, EC 3.5.1.4
   H2O + Indole-3-acetamide => NH3 + Indoleacetate  (cytosol)
   Genes: (AT699_RS15780 and AT699_RS01910 and AT699_RS28205) or AT699_RS02585

5. L-tryptophan:oxygen 2,3-oxidoreductase (decyclizing), EC 1.13.11.11, 1.13.11.52
   O2 + L-Tryptophan => N-Formylkynurenine  (cytosol)
   Genes: AT699_RS08220

6. N-Formyl-L-kynurenine amidohydrolase, EC 3.5.1.9
   H2O + N-Formylkynurenine <=> Formate + H+ + L-Kynurenine  (cytosol)
   Genes: AT699_RS08225

Genes: AT699_RS25150, AT699_RS26235, AT699_RS08225, AT699_RS15780, AT699_RS01910, AT699_RS28205, AT699_RS02585, AT699_RS08220